A KEGG organism pathway
Organism: Bremia lactucae (lettuce downy mildew) (Eukaryotes > Protists > Stramenopiles > Oomycetes)
Derived from the reference map by orthology, which does not show that the pathway is active here.
Only part of this genome's gene assignments is listed here.

## Reaction sequence 1
1. UMP <=> UDP. ATP + UMP <=> ADP + UDP (R00158, EC 2.7.4.14). Catalysed by UMP-CMP kinase: CCR75_007751 (94351480).
2. UDP <=> UTP. ATP + UDP <=> ADP + UTP (R00156, EC 2.7.4.6). Catalysed by nucleoside-diphosphate kinase: CCR75_002222 (94345991), CCR75_005868 (94349613).
3. UTP => CTP. ATP + UTP + Ammonia <=> ADP + Orthophosphate + CTP (R00571, EC 6.3.4.2). Catalysed by CTP synthase: CCR75_000323 (94344102). Alternatively: ATP + UTP + L-Glutamine + H2O <=> ADP + Orthophosphate + CTP + L-Glutamate (R00573, EC 6.3.4.2). Catalysed by CTP synthase: CCR75_000323.
4. CTP <=> CDP. ATP + CDP <=> ADP + CTP (R00570, EC 2.7.4.6). Catalysed by nucleoside-diphosphate kinase: CCR75_002222, CCR75_005868.

## Reaction sequence 2 (genes listed for only part of it)
1. Octanoyl-[acp] => [Lipoyl-carrier protein E2]-N6-octanoyl-L-lysine. Reaction R12427.
2. [Lipoyl-carrier protein E2]-N6-octanoyl-L-lysine => Enzyme N6-(dihydrolipoyl)lysine. [Lipoyl-carrier protein E2]-N6-octanoyl-L-lysine + [Fe-S] cluster scaffold protein carrying a [4Fe-4S]2+ cluster + 2 S-Adenosyl-L-methionine + 2 Reduced [2Fe-2S] ferredoxin + 8 H+ <=> Enzyme N6-(dihydrolipoyl)lysine + [Fe-S] cluster scaffold protein + 2 Hydrogen sulfide + 4 Fe2+ + 2 L-Methionine + 2 5'-Deoxyadenosine + 2 Oxidized [2Fe-2S] ferredoxin (R12423, EC 2.8.1.8). Catalysed by lipoyl synthase: CCR75_003989 (94347751).
3. From the substrate of step 1: Octanoyl-[acp] => [Glycine cleavage system H]-N6-octanoyl-L-lysine. Reaction R12428.
4. [Glycine cleavage system H]-N6-octanoyl-L-lysine => Dihydrolipoylprotein. [Glycine cleavage system H]-N6-octanoyl-L-lysine + [Fe-S] cluster scaffold protein carrying a [4Fe-4S]2+ cluster + 2 S-Adenosyl-L-methionine + 2 Reduced [2Fe-2S] ferredoxin + 8 H+ <=> Dihydrolipoylprotein + [Fe-S] cluster scaffold protein + 2 Hydrogen sulfide + 4 Fe2+ + 2 L-Methionine + 2 5'-Deoxyadenosine + 2 Oxidized [2Fe-2S] ferredoxin (R12424, EC 2.8.1.8). Catalysed by lipoyl synthase: CCR75_003989.

## Reaction sequence 3 (genes listed for only part of it)
1. GTP => 2,5-Diamino-6-(5-phospho-D-ribosylamino)pyrimidin-4(3H)-one. GTP + 4 H2O <=> Formate + 2,5-Diamino-6-(5-phospho-D-ribosylamino)pyrimidin-4(3H)-one + 2 Orthophosphate (R00425, EC 3.5.4.25). Catalysed by 3,4-dihydroxy 2-butanone 4-phosphate synthase / GTP cyclohydrolase II: CCR75_003967 (94347729).
2. 2,5-Diamino-6-(5-phospho-D-ribosylamino)pyrimidin-4(3H)-one => 5-Amino-6-(5'-phosphoribosylamino)uracil. Reaction R03459.
3. 5-Amino-6-(5'-phosphoribosylamino)uracil => 5-Amino-6-(5'-phospho-D-ribitylamino)uracil. Reaction R03458.
4. 5-Amino-6-(5'-phospho-D-ribitylamino)uracil => 5-Amino-6-(1-D-ribitylamino)uracil. Reaction R07280.
5. New starting compound: D-Ribulose 5-phosphate => L-3,4-Dihydroxybutan-2-one 4-phosphate. D-Ribulose 5-phosphate <=> L-3,4-Dihydroxybutan-2-one 4-phosphate + Formate (R07281, EC 4.1.99.12). Catalysed by 3,4-dihydroxy 2-butanone 4-phosphate synthase / GTP cyclohydrolase II: CCR75_003967.
6. 5-Amino-6-(1-D-ribitylamino)uracil + L-3,4-Dihydroxybutan-2-one 4-phosphate => 6,7-Dimethyl-8-(D-ribityl)lumazine. 5-Amino-6-(1-D-ribitylamino)uracil + L-3,4-Dihydroxybutan-2-one 4-phosphate <=> 6,7-Dimethyl-8-(D-ribityl)lumazine + 2 H2O + Orthophosphate (R04457, EC 2.5.1.78). Catalysed by 6,7-dimethyl-8-ribityllumazine synthase: CCR75_000039 (94343818).
7. 6,7-Dimethyl-8-(D-ribityl)lumazine => Riboflavin. 2 6,7-Dimethyl-8-(D-ribityl)lumazine <=> Riboflavin + 5-Amino-6-(1-D-ribitylamino)uracil (R00066, EC 2.5.1.9). Catalysed by riboflavin synthase: CCR75_004806 (94348563).
8. Riboflavin => FMN. ATP + Riboflavin <=> ADP + FMN (R00549, EC 2.7.1.26). Catalysed by riboflavin kinase: CCR75_003212 (94346980).
9. FMN => FAD. Reaction R00161.

## Reaction sequence 4 (genes listed for only part of it)
1. IMP => N6-(1,2-Dicarboxyethyl)-AMP. Reaction R01135.
2. N6-(1,2-Dicarboxyethyl)-AMP => AMP. N6-(1,2-Dicarboxyethyl)-AMP <=> Fumarate + AMP (R01083, EC 4.3.2.2). Catalysed by adenylosuccinate lyase: CCR75_007758 (94351487).
3. AMP => ADP. ATP + AMP <=> 2 ADP (R00127, EC 2.7.4.3). Catalysed by adenylate kinase: CCR75_004690 (94348447).
4. ADP => ATP. ATP + NDP <=> ADP + Nucleoside triphosphate (R00331, EC 2.7.4.6). Catalysed by nucleoside-diphosphate kinase: CCR75_002222, CCR75_005868.

## Reaction sequence 5 (genes listed for only part of it)
1. L-Aspartate => Iminoaspartate. Reaction R00481 or R07410 or R07407.
2. Iminoaspartate => Quinolinate. Quinolinate + 2 H2O + Orthophosphate <=> Iminoaspartate + Glycerone phosphate (R04292, EC 2.5.1.72). Catalysed by quinolinate synthase: CCR75_007066 (94350801).
3. Quinolinate => Nicotinate D-ribonucleotide. Nicotinate D-ribonucleotide + Diphosphate + CO2 <=> Quinolinate + 5-Phospho-alpha-D-ribose 1-diphosphate (R03348, EC 2.4.2.19). Catalysed by nicotinate-nucleotide pyrophosphorylase (carboxylating): CCR75_002155 (94345925).
4. Nicotinate D-ribonucleotide => Deamino-NAD+. Reaction R03005.
5. Deamino-NAD+ => NAD+. ATP + Deamino-NAD+ + L-Glutamine + H2O <=> AMP + Diphosphate + NAD+ + L-Glutamate (R00257, EC 6.3.5.1). Catalysed by NAD+ synthase (glutamine-hydrolysing): CCR75_004972 (94348728).

## Further reactions
- L-Glutamate => L-Glutamyl-tRNA(Glu). tRNA(Glu) + L-Glutamate + ATP <=> L-Glutamyl-tRNA(Glu) + Diphosphate + AMP (R05578, EC 6.1.1.17). Catalysed by glutamyl-tRNA synthetase: CCR75_005584 (94349335).
- 5-Aminolevulinate => Porphobilinogen. 2 5-Aminolevulinate <=> Porphobilinogen + 2 H2O (R00036, EC 4.2.1.24). Catalysed by porphobilinogen synthase: CCR75_003111 (94346879).
- Porphobilinogen => Hydroxymethylbilane. 4 Porphobilinogen + H2O <=> Hydroxymethylbilane + 4 Ammonia (R00084, EC 2.5.1.61). Catalysed by hydroxymethylbilane synthase: CCR75_001470 (94345244).
- Uroporphyrinogen III => Coproporphyrinogen III. Uroporphyrinogen III <=> Coproporphyrinogen III + 4 CO2 (R03197, EC 4.1.1.37). Catalysed by uroporphyrinogen decarboxylase: CCR75_003815 (94347579).
- Malonyl-[acp] methyl ester => 3-Ketoglutaryl-[acp] methyl ester. Malonyl-[acp] methyl ester + Malonyl-[acyl-carrier protein] <=> 3-Ketoglutaryl-[acp] methyl ester + CO2 + Acyl-carrier protein (R10115, EC 2.3.1.179). Catalysed by 3-oxoacyl-[acyl-carrier-protein] synthase II: CCR75_001318 (94345093).
- Glutaryl-[acp] methyl ester => 3-Ketopimeloyl-[acp] methyl ester. Glutaryl-[acp] methyl ester + Malonyl-[acyl-carrier protein] <=> 3-Ketopimeloyl-[acp] methyl ester + CO2 + Acyl-carrier protein (R10119, EC 2.3.1.179). Catalysed by 3-oxoacyl-[acyl-carrier-protein] synthase II: CCR75_001318.
- 2-Methoxy-6-all-trans-polyprenyl-1,4-benzoquinol => 5-Methoxy-2-methyl-3-(all-trans-polyprenyl)benzene-1,4-diol. S-Adenosyl-L-methionine + 2-Methoxy-6-all-trans-polyprenyl-1,4-benzoquinol <=> S-Adenosyl-L-homocysteine + 5-Methoxy-2-methyl-3-(all-trans-polyprenyl)benzene-1,4-diol (R09737, EC 2.1.1.201). Catalysed by 2-methoxy-6-polyprenyl-1,4-benzoquinol methylase: CCR75_006909 (94350645).
- 4-Hydroxy-3-polyprenylbenzoate => 3,4-Dihydroxy-5-polyprenylbenzoate. 4-Hydroxy-3-polyprenylbenzoate + 2 Reduced [2Fe-2S] ferredoxin + Oxygen + 2 H+ <=> 3,4-Dihydroxy-5-polyprenylbenzoate + 2 Oxidized [2Fe-2S] ferredoxin + H2O (R08770, EC 1.14.15.45). Catalysed by 4-hydroxy-3-polyprenylbenzoate 5-hydroxylase / 2-methoxy-6-polyprenylphenol 4-hydroxylase: CCR75_002958 (94346726).
- D-Mannose 6-phosphate <=> D-Mannose 1-phosphate (R01818, EC 5.4.2.8). Catalysed by phosphomannomutase: CCR75_003385 (94347152).
- D-Mannose 1-phosphate => GDP-mannose. GTP + D-Mannose 1-phosphate <=> Diphosphate + GDP-mannose (R00885, EC 2.7.7.13). Catalysed by mannose-1-phosphate guanylyltransferase: CCR75_003639 (94347404), CCR75_004047 (94347808).
- Dihydrofolate <=> Tetrahydrofolate. Tetrahydrofolate + NAD+ <=> Dihydrofolate + NADH + H+ (R00936, EC 1.5.1.3). Catalysed by dihydrofolate reductase / thymidylate synthase: CCR75_002070 (94345841).
- Dihydrofolate <=> Tetrahydrofolate. Tetrahydrofolate + NADP+ <=> Dihydrofolate + NADPH + H+ (R00939, EC 1.5.1.3). Catalysed by dihydrofolate reductase / thymidylate synthase: CCR75_002070.
- D-Glucose 1-phosphate => UDP-glucose. UTP + D-Glucose 1-phosphate <=> Diphosphate + UDP-glucose (R00289, EC 2.7.7.9). Catalysed by UTP--glucose-1-phosphate uridylyltransferase: CCR75_005974 (94349719).
- UDP-glucose => UDP-glucuronate. UDP-glucose + H2O + 2 NAD+ <=> UDP-glucuronate + 2 NADH + 2 H+ (R00286, EC 1.1.1.22). Catalysed by UDPglucose 6-dehydrogenase: CCR75_001750 (94345522).
- D-Glucuronate => L-Gulonate. L-Gulonate + NADP+ <=> D-Glucuronate + NADPH + H+ (R01481, EC 1.1.1.2). Catalysed by alcohol dehydrogenase (NADP+): CCR75_005765 (94349511), CCR75_009297 (94353009).
- (R)-4'-Phosphopantothenoyl-L-cysteine => Pantetheine 4'-phosphate. (R)-4'-Phosphopantothenoyl-L-cysteine <=> Pantetheine 4'-phosphate + CO2 (R03269, EC 4.1.1.36). Catalysed by phosphopantothenoylcysteine decarboxylase: CCR75_000627 (94344404).
- Thiamin monophosphate => Thiamine. Thiamin monophosphate + H2O <=> Thiamine + Orthophosphate (R02135, EC 3.1.3.1). Catalysed by alkaline phosphatase: CCR75_009806 (94353514).
- (S)-Dihydroorotate => Orotate. (S)-Dihydroorotate + Quinone <=> Orotate + Hydroquinone (R01868, EC 1.3.5.2). Catalysed by dihydroorotate dehydrogenase: CCR75_003242 (94347010).
- Orotate + 5-Phospho-alpha-D-ribose 1-diphosphate => Orotidine 5'-phosphate. Orotidine 5'-phosphate + Diphosphate <=> Orotate + 5-Phospho-alpha-D-ribose 1-diphosphate (R01870, EC 2.4.2.10). Catalysed by uridine monophosphate synthetase: CCR75_000162 (94343941).
- Orotidine 5'-phosphate => UMP. Orotidine 5'-phosphate <=> UMP + CO2 (R00965, EC 4.1.1.23). Catalysed by uridine monophosphate synthetase: CCR75_000162.
- 8-Amino-7-oxononanoate => 7,8-Diaminononanoate. S-Adenosyl-L-methionine + 8-Amino-7-oxononanoate <=> S-Adenosyl-4-methylthio-2-oxobutanoate + 7,8-Diaminononanoate (R03231, EC 2.6.1.62). Catalysed by bifunctional dethiobiotin synthetase / spermidine---8-amino-7-oxononanoate transaminase: CCR75_000795 (94344572).
- 7,8-Diaminononanoate => Dethiobiotin. ATP + 7,8-Diaminononanoate + CO2 <=> ADP + Orthophosphate + Dethiobiotin (R03182, EC 6.3.3.3). Catalysed by bifunctional dethiobiotin synthetase / spermidine---8-amino-7-oxononanoate transaminase: CCR75_000795.
- Dethiobiotin => Biotin. Dethiobiotin + Sulfur donor + 2 S-Adenosyl-L-methionine + 2 e- + 2 H+ <=> Biotin + 2 L-Methionine + 2 5'-Deoxyadenosine (R01078, EC 2.8.1.6). Catalysed by biotin synthase: CCR75_001676 (94345448).
- L-Valine <=> 3-Methyl-2-oxobutanoic acid. L-Valine + 2-Oxoglutarate <=> 3-Methyl-2-oxobutanoic acid + L-Glutamate (R01214, EC 2.6.1.42). Catalysed by branched-chain amino acid aminotransferase: CCR75_008077 (94351803).
- Pantothenate => D-4'-Phosphopantothenate. ATP + Pantothenate <=> ADP + D-4'-Phosphopantothenate (R03018, EC 2.7.1.33). Catalysed by type II pantothenate kinase: CCR75_004708 (94348465).
- 8-Amino-7-(carboxyamino)nonanoate => Dethiobiotin. 8-Amino-7-(carboxyamino)nonanoate + ATP <=> Dethiobiotin + ADP + Orthophosphate (R12934, EC 6.3.3.3). Catalysed by bifunctional dethiobiotin synthetase / spermidine---8-amino-7-oxononanoate transaminase: CCR75_000795.
- Tetrahydrofolate => 5,10-Methylenetetrahydrofolate. 5,10-Methylenetetrahydrofolate + Glycine + H2O <=> Tetrahydrofolate + L-Serine (R00945, EC 2.1.2.1). Catalysed by glycine hydroxymethyltransferase: CCR75_000798 (94344575), CCR75_001301 (94345076).
- L-Glutamate => gamma-L-Glutamyl-L-cysteine. ATP + L-Glutamate + L-Cysteine <=> ADP + Orthophosphate + gamma-L-Glutamyl-L-cysteine (R00894, EC 6.3.2.2). Catalysed by glutamate---cysteine ligase catalytic subunit: CCR75_004293 (94348050).
- D-Ribose 5-phosphate + D-Glyceraldehyde 3-phosphate + L-Glutamine => Pyridoxal phosphate. D-Ribose 5-phosphate + D-Glyceraldehyde 3-phosphate + L-Glutamine <=> Pyridoxal phosphate + L-Glutamate + 3 H2O + Orthophosphate (R10089, EC 4.3.3.6). Catalysed by pyridoxal 5'-phosphate synthase pdxS subunit: CCR75_005132 (94348886).
- 7,8-Dihydroneopterin 3'-triphosphate => 7,8-Dihydroneopterin. 7,8-Dihydroneopterin 3'-triphosphate + 3 H2O <=> 7,8-Dihydroneopterin + 3 Orthophosphate (R04620, EC 3.1.3.1). Catalysed by alkaline phosphatase: CCR75_009806.
- GTP => 7,8-Dihydroneopterin 3'-triphosphate. GTP + H2O <=> 7,8-Dihydroneopterin 3'-triphosphate + Formate (R00424, EC 3.5.4.16). Catalysed by GTP cyclohydrolase IA: CCR75_002644 (94346412).
- Dihydrofolate <=> Folate. Dihydrofolate + NAD+ <=> Folate + NADH + H+ (R02235, EC 1.5.1.3). Catalysed by dihydrofolate reductase / thymidylate synthase: CCR75_002070.
- Folate => Tetrahydrofolate. Tetrahydrofolate + 2 NAD+ <=> Folate + 2 NADH + 2 H+ (R00937, EC 1.5.1.3). Catalysed by dihydrofolate reductase / thymidylate synthase: CCR75_002070.
- Folate => Tetrahydrofolate. Tetrahydrofolate + 2 NADP+ <=> Folate + 2 NADPH + 2 H+ (R00940, EC 1.5.1.3). Catalysed by dihydrofolate reductase / thymidylate synthase: CCR75_002070.
- Dihydrofolate <=> Folate. Dihydrofolate + NADP+ <=> Folate + NADPH + H+ (R02236, EC 1.5.1.3). Catalysed by dihydrofolate reductase / thymidylate synthase: CCR75_002070.
- UDP-glucuronate <=> UDP-D-galacturonate (R01385, EC 5.1.3.6). Catalysed by UDP-glucuronate 4-epimerase: CCR75_003074 (94346842).
- Enzyme N6-(dihydrolipoyl)lysine <=> Enzyme N6-(lipoyl)lysine. Enzyme N6-(dihydrolipoyl)lysine + NAD+ <=> Enzyme N6-(lipoyl)lysine + NADH + H+ (R07618, EC 1.8.1.4). Catalysed by dihydrolipoyl dehydrogenase: CCR75_000035 (94343814).
- L-Methionine => S-Adenosyl-L-methionine. Orthophosphate + Diphosphate + S-Adenosyl-L-methionine <=> ATP + L-Methionine + H2O (R00177, EC 2.5.1.6). Catalysed by S-adenosylmethionine synthetase: CCR75_002010 (94345781).
- Nicotinate => Nicotinate D-ribonucleotide. Nicotinate D-ribonucleotide + Diphosphate + ADP + Orthophosphate <=> Nicotinate + 5-Phospho-alpha-D-ribose 1-diphosphate + ATP + H2O + H+ (R01724, EC 6.3.4.21). Catalysed by nicotinate phosphoribosyltransferase: CCR75_001889 (94345661).
- Retinol <=> Retinal. Retinol + NAD+ <=> Retinal + NADH + H+ (R02124, EC 1.1.1.105). Catalysed by all-trans-retinol dehydrogenase (NAD+): CCR75_001796 (94345568).
- L-Cysteine => [Enzyme]-S-sulfanylcysteine. [Enzyme]-cysteine + L-Cysteine <=> [Enzyme]-S-sulfanylcysteine + L-Alanine (R07460, EC 2.8.1.7). Catalysed by cysteine desulfurase: CCR75_002374 (94346142).
- THF-polyglutamate => Tetrahydrofolate. THF-polyglutamate + (n-1) H2O <=> Tetrahydrofolate + (n-1) L-Glutamate (R04242, EC 3.4.19.9). Catalysed by gamma-glutamyl hydrolase: CCR75_001497 (94345271).

The pathway described above: Biosynthesis of cofactors - Bremia lactucae (lettuce downy mildew)
KEGG pathway blac01240
Class: Pathway map

## Modules complete in this genome
- Pyrimidine ribonucleotide biosynthesis, UMP => UDP/UTP,CDP/CTP (M00052)
- Lipoic acid biosynthesis, plants and bacteria, octanoyl-ACP => dihydrolipoyl-E2/H (M00881)
